indole-3-acetate biosynthesis III (bacteria) in an organism or community that the file does not name
Subsystem of Rectum.out.p_ctg.gfa.seq.fa.len.circular.fa.179 (ParkinsonLab/ChickenGIT_modeling), a genome-scale metabolic model of an organism or community that the file does not name. It holds 7 reactions and 1 gene.

1. Acetamide amidohydrolase, EC 3.5.1.4
   H2O + Acetamide => NH3 + Acetate  (cytosol)
   Genes: Rectum_out_p_ctg_gfa_seq_fa_len_circular_208176_206740

2. 2-phenylacetamide amidohydrolase, EC 3.5.1.4
   H2O + H+ + 2-Phenylacetamide => NH3 + PACT  (cytosol)
   Genes: Rectum_out_p_ctg_gfa_seq_fa_len_circular_208176_206740

3. Indole-3-acetamide amidohydrolase, EC 3.5.1.4
   H2O + Indole-3-acetamide => NH3 + Indoleacetate  (cytosol)
   Genes: Rectum_out_p_ctg_gfa_seq_fa_len_circular_208176_206740

4. 4-Guanidinobutanamide amidohydrolase, EC 3.5.1.4
   H2O + 4-Guanidinobutanamide => NH3 + 4-Guanidinobutanoate  (cytosol)
   Genes: Rectum_out_p_ctg_gfa_seq_fa_len_circular_208176_206740

5. AMID5, EC 3.5.1.4
   H2O + Acrylamide => NH3 + Acrylate  (cytosol)
   Genes: Rectum_out_p_ctg_gfa_seq_fa_len_circular_208176_206740

6. Acylamide aminohydrolase, EC 3.5.1.4
   H2O + Benzamide => NH3 + Benzoate  (cytosol)
   Genes: Rectum_out_p_ctg_gfa_seq_fa_len_circular_208176_206740

7. Monocarboxylic acid amide amidohydrolase, EC 3.5.1.4
   H2O + Monocarboxylic acid amide => NH3 + Carboxylic acid  (cytosol)
   Genes: Rectum_out_p_ctg_gfa_seq_fa_len_circular_208176_206740